pyrimidine deoxyribonucleosides salvage in an organism or community that the file does not name
Subsystem of GCA_014931415.1 (dienerlab/2026_strain_course), a genome-scale metabolic model of an organism or community that the file does not name. It holds 12 reactions and 3 genes.

reaction | equation | compartment | EC | gene rule | PMID
ATP:adenosine 5'-phosphotransferase | ATP + Adenosine → H+ + ADP + AMP | cytosol | 2.7.1.74 | - | -
ATP:thymidine 5'-phosphotransferase | ATP + Thymidine → H+ + ADP + dTMP | cytosol | 2.7.1.145, 2.7.1.21 | CP063121_1_693 | -
TMDSf | 5-10-Methylenetetrahydrofolate + dUMP + FMNH2 ⇌ H+ + FMN + Tetrahydrofolate + dTMP | cytosol | 2.1.1.45 | CP063121_1_46 | -
ATP:deoxycitidine 5'-phosphotransferase | ATP + Deoxycytidine → H+ + ADP + dCMP | cytosol | 2.7.1.74 | - | -
Cytidine aminohydrolase | H2O + H+ + Cytidine → NH3 + Uridine | cytosol | 3.5.4.5 | CP063121_1_1452 | -
NTP:deoxycitidine 5'-phosphotransferase | NTP + Deoxycytidine → H+ + NDP + dCMP | cytosol | 2.7.1.74 | - | -
Deoxycytidine aminohydrolase | H2O + H+ + Deoxycytidine → NH3 + Deoxyuridine | cytosol | 3.5.4.5 | CP063121_1_1452 | -
ATP:deoxyuridine 5'-phosphotransferase | ATP + Deoxyuridine → H+ + ADP + dUMP | cytosol | 2.7.1.145, 2.7.1.21 | CP063121_1_693 | -
5,10-Methylenetetrahydrofolate:dUMP C-methyltransferase | 5-10-Methylenetetrahydrofolate + dUMP → Dihydrofolate + dTMP | cytosol | 2.1.1.45 | CP063121_1_46 | -
ATP:deoxynucleoside 5'-phosphotransferase | ATP + Deoxynucleoside ⇌ ADP + Deoxynucleoside 5'-phosphate | cytosol | 2.7.1.145, 2.7.1.21 | CP063121_1_693 | -
5'-deoxy-5-fluorocytidine aminohydrolase | H2O + H+ + 5'-Deoxy-5-fluorocytidine → NH3 + Doxifluridine | cytosol | 3.5.4.5 | CP063121_1_1452 | -
ATP:5-fluorodeoxyuridine 5'-phosphotransferase | ATP + Floxuridine → ADP + 5-Fluorodeoxyuridine monophosphate | cytosol | 2.7.1.145, 2.7.1.21 | CP063121_1_693 | -

Genes: CP063121_1_693, CP063121_1_1452, CP063121_1_46